Pathway: beta-Lactam resistance - Neisseria meningitidis Z2491 (serogroup A)
KEGG pathway nma01501
Organism: Neisseria meningitidis Z2491 (serogroup A) (Prokaryotes > Bacteria > Betaproteobacteria > Neisseria)
Genes are placed on KEGG's reference pathway by orthology. The organism may not use every step.
Class: Human Diseases > Drug resistance: antimicrobial

Interactions and regulation (reference wiring, genes placed by orthology)
Key: -> activation, -| inhibition, => induced expression, =| repressed expression, --- binding, -+- dissociation, ..> indirect effect, -/- lost interaction, ... state change.
NMA0398 [porB] -> beta-Lactam antibiotics
beta-Lactam antibiotics -| NMA0655 [mrcA]; NMA2072 [ftsI]; the complex of NMA1969 [acrB] + NMA1970 [acrA] + NMA1994 [tolC]/NMA1968 [oprM]
beta-Lactam antibiotics -> NMA2127 [ampG] (indirect effect)
NMA2127 [ampG] -> NMA0708 [nagZ] (indirect effect)

Genes
NMA0398: porin, major outer membrane protein P.I [K18133]
NMA2127: putative integral membrane signal transducer protein [K08218]
NMA0708: putative hexosaminidase [K01207; EC 3.2.1.52]
NMA1970: membrane fusion protein [K03585]
NMA1969: probable drug efflux protein [K18138]
NMA1968: putative outer membrane lipoprotein [K18139]
NMA1994: putative periplasmic type I secretion system protein [K12340]
NMA0655: penicillin-binding protein 1 [K05366; EC 2.4.99.28, 3.4.16.4]
NMA2072: penicillin-binding protein 2 [K03587; EC 3.4.16.4]
